Pathway: Lysine biosynthesis - Clostridium sp. LQ25
KEGG pathway clol00300
Organism: Clostridium sp. LQ25 (Prokaryotes > Bacteria > Clostridia > Clostridium)
The steps and any description are KEGG's general ones. This genome's genes are matched to them by orthology.
Only part of this genome's gene assignments is listed here.
Class: Metabolism > Amino acid metabolism

## Lysine biosynthesis, succinyl-DAP pathway, aspartate => lysine (module M00016, complete in this genome)
1. L-Aspartate => 4-Phospho-L-aspartate. ATP + L-Aspartate <=> ADP + 4-Phospho-L-aspartate (R00480, EC 2.7.2.4). Catalysed by aspartate kinase: ONV75_05055.
2. 4-Phospho-L-aspartate => L-Aspartate 4-semialdehyde. L-Aspartate 4-semialdehyde + Orthophosphate + NADP+ <=> 4-Phospho-L-aspartate + NADPH + H+ (R02291, EC 1.2.1.11). Catalysed by aspartate-semialdehyde dehydrogenase: asd (ONV75_11220).
3. L-Aspartate 4-semialdehyde => (2S,4S)-4-Hydroxy-2,3,4,5-tetrahydrodipicolinate. L-Aspartate 4-semialdehyde + Pyruvate <=> (2S,4S)-4-Hydroxy-2,3,4,5-tetrahydrodipicolinate + H2O (R10147, EC 4.3.3.7). Catalysed by 4-hydroxy-tetrahydrodipicolinate synthase: dapA (ONV75_07055), dapA (ONV75_15905).
4. (2S,4S)-4-Hydroxy-2,3,4,5-tetrahydrodipicolinate => 2,3,4,5-Tetrahydrodipicolinate. 2,3,4,5-Tetrahydrodipicolinate + NAD+ + H2O <=> (2S,4S)-4-Hydroxy-2,3,4,5-tetrahydrodipicolinate + NADH + H+ (R04198, EC 1.17.1.8). Catalysed by 4-hydroxy-tetrahydrodipicolinate reductase: dapB (ONV75_07050). Alternatively: 2,3,4,5-Tetrahydrodipicolinate + NADP+ + H2O <=> (2S,4S)-4-Hydroxy-2,3,4,5-tetrahydrodipicolinate + NADPH + H+ (R04199, EC 1.17.1.8). Catalysed by 4-hydroxy-tetrahydrodipicolinate reductase: dapB.
5. 2,3,4,5-Tetrahydrodipicolinate => N-Succinyl-2-L-amino-6-oxoheptanedioate. Succinyl-CoA + 2,3,4,5-Tetrahydrodipicolinate + H2O <=> CoA + N-Succinyl-2-L-amino-6-oxoheptanedioate (R04365, EC 2.3.1.117). Catalysed by 2,3,4,5-tetrahydropyridine-2,6-dicarboxylate N-succinyltransferase: dapD (ONV75_06980).
6. N-Succinyl-2-L-amino-6-oxoheptanedioate <=> N-Succinyl-LL-2,6-diaminoheptanedioate. Reaction R04475.
7. N-Succinyl-LL-2,6-diaminoheptanedioate => LL-2,6-Diaminoheptanedioate. N-Succinyl-LL-2,6-diaminoheptanedioate + H2O <=> Succinate + LL-2,6-Diaminoheptanedioate (R02734, EC 3.5.1.18). Catalysed by succinyl-diaminopimelate desuccinylase: pepV (ONV75_10525).
8. LL-2,6-Diaminoheptanedioate <=> meso-2,6-Diaminoheptanedioate (R02735, EC 5.1.1.7). Catalysed by diaminopimelate epimerase: dapF (ONV75_11725).
9. meso-2,6-Diaminoheptanedioate => L-Lysine. meso-2,6-Diaminoheptanedioate <=> L-Lysine + CO2 (R00451, EC 4.1.1.20). Catalysed by diaminopimelate decarboxylase: lysA (ONV75_15965).

## Modules complete in this genome
* Lysine biosynthesis, DAP aminotransferase pathway, aspartate => lysine (M00527)
* Lysine biosynthesis, succinyl-DAP pathway, aspartate => lysine (M00016)
